1,2-propanediol biosynthesis from lactate (engineered) in an organism or community that the file does not name
Subsystem of C_beijerinckii_791 (DriesClose/Validation-PaRMMoSaHN), a genome-scale metabolic model of an organism or community that the file does not name. It holds 5 reactions and 7 genes.

reaction | equation | compartment | EC | gene rule | PMID
rxn01056_c0: lactoyl-CoA:propanoate CoA-transferase | Propionate + Lactoyl-CoA <=> H+ + L-Lactate + Propionyl-CoA | cytosol | 2.8.3.1 | HFBJIN_10585 or HFBJIN_17070 or HFBJIN_17395 or HFBJIN_19550 or HFBJIN_23095 | -
rxn00677_c0: Acetyl-CoA:propanoate CoA-transferase | Acetyl-CoA + Propionate <=> Acetate + Propionyl-CoA | cytosol | 2.8.3.1 | HFBJIN_10585 or HFBJIN_17070 or HFBJIN_17395 or HFBJIN_19550 or HFBJIN_23095 | -
rxn03798_c0: rxn03798 | Acetate + Lactoyl-CoA <=> H+ + L-Lactate + Acetyl-CoA | cytosol | 2.8.3.1 | HFBJIN_10585 or HFBJIN_17070 or HFBJIN_17395 or HFBJIN_19550 or HFBJIN_23095 | -
rxn01879_c0: Propane-1,2-diol:NAD+ 1-oxidoreductase | NADP + 1,2-Propanediol <=> H+ + NADPH + Lactaldehyde | cytosol | 1.1.1.21, 1.1.1.139 | HFBJIN_18060 or HFBJIN_19080 | -
rxn15345_c0: Propane-1,2-diol:NAD+ 1-oxidoreductase | NADP + (2S)-propane-1,2-diol <=> H+ + NADPH + L-Lactaldehyde | cytosol | 1.1.1.21, 1.1.1.139 | HFBJIN_18060 or HFBJIN_19080 | -